Glycosaminoglycan degradation in Neosartorya fumigata (strain ATCC MYA-4609 / Af293 / CBS 101355 / FGSC A1100)
Subsystem of Path2Models BMID000000141325, a genome-scale metabolic model of Neosartorya fumigata (strain ATCC MYA-4609 / Af293 / CBS 101355 / FGSC A1100). It holds 3 reactions and 3 genes.
The model assigns no subsystems; reactions are grouped by the KEGG pathway of their KEGG reaction, so a group may be only a fragment of its pathway. Arrows are two-way because the pipeline did not curate directions.

- H2O + MNXM7904 <=> N-acetyl-D-galactosamine + MNXM9325 in the intracellular. R07810_c (EC 3.2.1.52), encoded by AFUA_2G00640 or AFUA_8G05020.
- H2O + MNXM9280 <=> N-acetyl-D-galactosamine + MNXM9325 in the intracellular. R07809_c (EC 3.2.1.52), encoded by AFUA_2G00640 or AFUA_8G05020.
- H2O + MNXM9324 <=> N-acetyl-D-glucosamine + MNXM9329 in the intracellular. R07816_c (EC 3.2.1.50), encoded by AFUA_2G09410.

Genes: AFUA_2G00640, AFUA_8G05020, AFUA_2G09410